A KEGG organism pathway
Organism: Pseudomonas aeruginosa LESB58 (Prokaryotes > Bacteria > other Gammaproteobacteria > Pseudomonas)
The steps and any description are KEGG's general ones. This genome's genes are matched to them by orthology.

## Reactions
* L-4-Hydroxyphenylglycine + L-Arginine + L-Serine => Nocardicin G. 5 ATP + 3 L-4-Hydroxyphenylglycine + L-Arginine + L-Serine + H2O <=> 5 AMP + 5 Diphosphate + Nocardicin G + L-4-Hydroxyphenylglycyl-L-arginine (R10880). Catalysed by MbtH protein: PLES_28841.
* L-Aspartate => 4-Phospho-L-aspartate. ATP + L-Aspartate <=> ADP + 4-Phospho-L-aspartate (R00480, EC 2.7.2.4). Catalysed by aspartate kinase: lysC (PLES_44121).
* Sulfate => Adenylyl sulfate. ATP + Sulfate <=> Diphosphate + Adenylyl sulfate (R00529, EC 2.7.7.4). Catalysed by bifunctional enzyme CysN/CysC: cysN (PLES_48211); sulfate adenylyltransferase subunit 2: cysD (PLES_48221).
* Pyruvate + L-Aspartate 4-semialdehyde => (2S,4S)-4-Hydroxy-2,3,4,5-tetrahydrodipicolinate. L-Aspartate 4-semialdehyde + Pyruvate <=> (2S,4S)-4-Hydroxy-2,3,4,5-tetrahydrodipicolinate + H2O (R10147, EC 4.3.3.7). Catalysed by 4-hydroxy-tetrahydrodipicolinate synthase: PLES_02201, PLES_07391, PLES_34361, dapA (PLES_43151).
* (2S,4S)-4-Hydroxy-2,3,4,5-tetrahydrodipicolinate => 2,3,4,5-Tetrahydrodipicolinate. 2,3,4,5-Tetrahydrodipicolinate + NAD+ + H2O <=> (2S,4S)-4-Hydroxy-2,3,4,5-tetrahydrodipicolinate + NADH + H+ (R04198, EC 1.17.1.8). Catalysed by 4-hydroxy-tetrahydrodipicolinate reductase: dapB (PLES_51441).
* (2S,4S)-4-Hydroxy-2,3,4,5-tetrahydrodipicolinate => 2,3,4,5-Tetrahydrodipicolinate. 2,3,4,5-Tetrahydrodipicolinate + NADP+ + H2O <=> (2S,4S)-4-Hydroxy-2,3,4,5-tetrahydrodipicolinate + NADPH + H+ (R04199, EC 1.17.1.8). Catalysed by 4-hydroxy-tetrahydrodipicolinate reductase: dapB.

## Other genes on the map
* asd (PLES_19421): aspartate semialdehyde dehydrogenase [K00133; EC 1.2.1.11]

The pathway described above: Monobactam biosynthesis - Pseudomonas aeruginosa LESB58
KEGG pathway pag00261
Class: Metabolism > Biosynthesis of other secondary metabolites
